One subsystem of AGORA2 Bacillus cereus BAG5X12 1, a genome-scale metabolic model of Bacillus cereus BAG5X12 1, version 2.01: 46 reactions and 63 genes.

reaction | equation | compartment | EC | gene rule | PMID
(S)-2-methylbutanoyl-CoA:enzyme N6-(dihydrolipoyl)lysine S-(2-methylbutanoyl)transferase | 2-methylbutanoyl-CoA(4-) + dihydrolipoamide <=> S-(2-Methylbutanoyl)-dihydrolipoamide + CoA | cytosol | 2.3.1.168 | IEG_RS03995 | -
3-methylbutanoyl-CoA:enzyme N6-(dihydrolipoyl)lysine | dihydrolipoamide + Isovaleryl-CoA <=> S-(2-Methylbutanoyl)-dihydrolipoamide + CoA | cytosol | 2.3.1.168 | IEG_RS03995 | -
LPAMMBT2 | 2-Methyl-1-hydroxybutyl-TPP + lipoamide <=> S-(2-Methylbutanoyl)-dihydrolipoamide + Thiamine diphosphate | cytosol | 1.2.4.4 | IEG_RS03985 and IEG_RS03990 | -
Branched-chain alpha-keto acid dehydrogenase, E1 component, beta subunit (EC 1.2.4.4) | 3-methyl-2-oxobutanoate + H+ + Thiamine diphosphate => 2-Methyl-1-hydroxypropyl-TPP + CO2 | cytosol | 1.2.4.4 | IEG_RS03985 and IEG_RS03990 | -
LPAMMPT | 2-Methyl-1-hydroxypropyl-TPP + lipoamide <=> S-(2-Methylpropanoyl)-dihydrolipoamide + Thiamine diphosphate | cytosol | 1.2.4.4 | IEG_RS03990 and IEG_RS03985 | -
2-methylpropanoyl-coa[c]:enzyme N6-(dihydrolipoyl)lysine | dihydrolipoamide + isobutyryl-CoA(4-) <=> S-(2-Methylpropanoyl)-dihydrolipoamide + CoA | cytosol | 2.3.1.168 | IEG_RS03995 | -
3 methyl 2 oxopentanoate decarboxylase | 3-methyl-2-oxopentanoate + H+ + Thiamine diphosphate => 2-Methyl-1-hydroxybutyl-TPP + CO2 | cytosol | 1.2.4.4 | IEG_RS03990 and IEG_RS03985 | -
4-methyl-2-oxopentanoate decarboxylase | 4-methyl-2-oxopentanoate + H+ + Thiamine diphosphate => 3-Methyl-1-hydroxybutyl-TPP + CO2 | cytosol | 1.2.4.4 | IEG_RS03990 and IEG_RS03985 | -
LPAMMBT | 3-Methyl-1-hydroxybutyl-TPP + lipoamide <=> S-(3-Methylbutanoyl)-dihydrolipoamide + Thiamine diphosphate | cytosol | 1.2.4.4 | IEG_RS03990 and IEG_RS03985 | -
(S)-2-Aceto-2-hydroxybutanoate pyruvate-lyase (carboxylating) | 2-Oxobutanoate + Hydroxy ethyl Thiamin diphosphate <=> (S)-2-Aceto-2-hydroxybutanoate + Thiamine diphosphate | cytosol | 2.2.1.6 | 1053190.3.3063_8.peg or 1053190.3.3064_6.peg or 1053190.3.3449_7.peg or 1053190.3.3450_6.peg | -
(S)-2-Aceto-2-hydroxybutanoate isomerase | (S)-2-Aceto-2-hydroxybutanoate <=> (R)-3-Hydroxy-3-methyl-2-oxopentanoate | cytosol | 1.1.1.86, 5.4.99.3 | (IEG_RS17260 or WP_001151751.1 or IEG_RS15345 or WP_000861135.1) or (IEG_RS17260 or WP_001151751.1 or WP_000861135.1 or IEG_RS15345) | -
(R)-2,3-Dihydroxy-3-methylpentanoate:NADP+ oxidoreductase | (R)-2,3-Dihydroxy-3-methylpentanoate + NADP+ <=> (R)-3-Hydroxy-3-methyl-2-oxopentanoate + H+ + NADPH | cytosol | 1.1.1.86 | (IEG_RS17260 or IEG_RS15345 or WP_001151751.1 or WP_000861135.1) or (IEG_RS17260 or IEG_RS15345 or WP_001151751.1 or WP_000861135.1) | -
ketol-acid reductoisomerase (2-Acetolactate) | (S)-2-Aceto-2-hydroxybutanoate + H+ + NADPH <=> (R)-2,3-Dihydroxy-3-methylpentanoate + NADP+ | cytosol | 1.1.1.86 | 1053190.3.3062.peg or 1053190.3.3448.peg | -
Dihydroxy-acid dehydratase (2,3-dihydroxy-3-methylpentanoate) | (R)-2,3-Dihydroxy-3-methylpentanoate => 3-methyl-2-oxopentanoate + H2O | cytosol | 4.2.1.9 | 1053190.3.3061.peg | -
Isoleucine Transaminase | 2-Oxoglutarate + L-isoleucine <=> 3-methyl-2-oxopentanoate + L-glutamate | cytosol | 2.6.1.42 | 1053190.3.3065_18.peg or 1053190.3.3451_18.peg | -
Leucine Transaminase | 2-Oxoglutarate + L-leucine <=> 4-methyl-2-oxopentanoate + L-glutamate | cytosol | 2.6.1.42, 2.6.1.6, 2.6.1.67 | 1053190.3.3065_18.peg or 1053190.3.3451_18.peg | -
Valine Transaminase | 2-Oxoglutarate + L-valine <=> 3-methyl-2-oxobutanoate + L-glutamate | cytosol | 2.6.1.42, 2.6.1.6 | 1053190.3.3065_18.peg or 1053190.3.3451_18.peg | -
3-methyl-2-oxobutanoate synthase | 3-Carboxy-3-hydroxy-4-methylpentanoate + CoA + H+ <=> 3-methyl-2-oxobutanoate + Acetyl-CoA + H2O | cytosol | 2.3.3.13, 4.1.3.12 | 1053190.3.3447.peg or 1053190.3.5281.peg | -
Valine dehydrogenase (NAD+) | H2O + NAD+ + L-valine <=> 3-methyl-2-oxobutanoate + H+ + NADH + Ammonium | cytosol | 1.4.1.23 | 1053190.3.770.peg | -
pyruvatethiamin diphosphate acetaldehydetransferase | H+ + Pyruvate + Thiamine diphosphate => CO2 + Hydroxy ethyl Thiamin diphosphate | cytosol | 2.2.1.6 | IEG_RS12610 or ((WP_000822952.1 or IEG_RS17265 or IEG_RS15350) and (IEG_RS17270 or IEG_RS15355)) or IEG_RS19875 or (IEG_RS04975 and IEG_RS04980) or (WP_000813474.1 or WP_000103546.1 or WP_000095832.1) or IEG_RS12610 | -
2-Acetolactate pyruvate-lyase (carboxylating) | (S)-2-Acetolactate + Thiamine diphosphate <=> Hydroxy ethyl Thiamin diphosphate + Pyruvate | cytosol | 2.2.1.6 | 1053190.3.3063_8.peg or 1053190.3.3064_6.peg or 1053190.3.3449_7.peg or 1053190.3.3450_6.peg | -
acetolactate synthase | H+ + 2 Pyruvate => (S)-2-Acetolactate + CO2 | cytosol | 2.2.1.6 | WP_000095832.1 or WP_000103546.1 or WP_000813474.1 | -
(S)-2-Acetolactate isomerase | (S)-2-Acetolactate <=> 2-Oxo-3-hydroxyisovalerate | cytosol | 5.4.99.3, 1.1.1.86 | 1053190.3.3062.peg or 1053190.3.3448.peg | -
ketol-acid reductoisomerase (2,3-dihydroxy-3-methylbutanoate) | (R)-2,3-Dihydroxy-3-methylbutanoate + NADP+ <=> 2-Oxo-3-hydroxyisovalerate + H+ + NADPH | cytosol | 1.1.1.86 | 1053190.3.3062.peg or 1053190.3.3448.peg | -
ketol-acid reductoisomerase (2,3-dihydroxy-3-methylbutanoate) | (R)-2,3-Dihydroxy-3-methylbutanoate + NADP+ <=> (S)-2-Acetolactate + H+ + NADPH | cytosol | 1.1.1.86 | 1053190.3.3062.peg or 1053190.3.3448.peg | -
Lipoamide synthase | S-Acetyldihydrolipoamide + Thiamine diphosphate => Hydroxy ethyl Thiamin diphosphate + lipoamide | cytosol | 1.2.4.1 | IEG_RS04980 and IEG_RS04975 | -
3-hydroxyisobutyryl-CoA hydrolase | (S)-3-Hydroxyisobutyryl-CoA + H2O => 3-hydroxy-2-methylpropanoate + CoA + H+ | cytosol | 3.1.2.4 | (WP_000139773.1 or IEG_RS13180) or (WP_000139773.1 or IEG_RS13180) | -
3 hydroxyisobutyrate dehydrogenase | 3-hydroxy-2-methylpropanoate + NAD+ => 2-methyl-3-oxopropanoate + H+ + NADH | cytosol | 1.1.1.31 | (IEG_RS26630 or WP_000719408.1 or IEG_RS13195) or (WP_000486376.1 or IEG_RS23285) or (IEG_RS26630 or IEG_RS13195 or WP_000719408.1) | -
methylmalonate-semialdehyde dehydrogenase | 2-methyl-3-oxopropanoate + CoA + NAD+ => CO2 + NADH + Propanoyl-CoA | cytosol | 1.2.1.27 | IEG_RS13190 | -
(S)-2-methylbutanoyl-CoA:oxygen 2,3-oxidoreductase | 2 2-methylbutanoyl-CoA(4-) + O2 => 2 2-methylcrotonoyl-CoA(4-) + 2 H2O | cytosol | 1.3.8.1 | IEG_RS09225 or IEG_RS24885 or IEG_RS23275 or IEG_RS13200 or IEG_RS24890 | -
3-Methylbutanoyl-CoA:(acceptor) 2,3-oxidoreductase | FAD + Isovaleryl-CoA <=> 3-methylbut-2-enoyl-CoA(4-) + FADH2 | cytosol | 1.3.8.4 | IEG_RS12230 | -
Methylcrotonyl-CoA carboxylase | 3-methylbut-2-enoyl-CoA(4-) + ATP + Bicarbonate <=> trans-3-methylglutaconyl-CoA(5-) + ADP + H+ + phosphate | cytosol | 6.4.1.4 | IEG_RS12225 and IEG_RS12205 | -
(S)-3-Hydroxy-3-methylglutaryl-CoA hydro-lyase | Hydroxymethylglutaryl-CoA <=> trans-3-methylglutaconyl-CoA(5-) + H2O | cytosol | 4.2.1.18 | IEG_RS12210 or IEG_RS12210 | -
acyl-CoA dehydrogenase (Isobutiryl-CoA) | 2 isobutyryl-CoA(4-) + O2 => 2 2-Methylprop-2-enoyl-CoA + 2 H2O | cytosol | 1.3.8.1 | IEG_RS24885 or IEG_RS09225 or IEG_RS23275 or IEG_RS24890 or IEG_RS13200 | -
(2S)-alpha-Leucine 2,3-aminomutase | L-leucine <=> (3R)-beta-Leucine | cytosol | - | WP_001002076.1 or WP_000616753.1 or IEG_RS00545 | -
dihydroxy-acid dehydratase (2,3-dihydroxy-3-methylbutanoate) | (R)-2,3-Dihydroxy-3-methylbutanoate => 3-methyl-2-oxobutanoate + H2O | cytosol | 4.2.1.9 | 1053190.3.3061.peg | -
(2R,3S)-3-methylmalate:NAD+ oxidoreductase | D-erythro-3-Methylmalate + NAD+ => 2-Oxobutanoate + CO2 + NADH | cytosol | - | 1053190.3.3446.peg | -
3-isopropylmalate dehydrogenase (EC 1.1.1.85) | 3-Carboxy-2-hydroxy-4-methylpentanoate + NAD+ <=> 3-Carboxy-4-methyl-2-oxopentanoate + H+ + NADH | cytosol | 1.1.1.85 | 1053190.3.3446.peg | -
2-Oxo-4-methyl-3-carboxypentanoate decarboxylation | 3-Carboxy-4-methyl-2-oxopentanoate + H+ => 4-methyl-2-oxopentanoate + CO2 | cytosol | 1.1.1.85 | - | -
3-isopropylmalate dehydratase | 3-Carboxy-2-hydroxy-4-methylpentanoate <=> 2-Isopropylmaleate + H2O | cytosol | 4.2.1.33 | 1053190.3.3444_16.peg or 1053190.3.3445_15.peg | -
2-isopropylmalate hydratase | 2-Isopropylmaleate + H2O <=> 3-Carboxy-3-hydroxy-4-methylpentanoate | cytosol | 4.2.1.33 | 1053190.3.3444_16.peg or 1053190.3.3445_15.peg | -
L-leucine:NAD+ oxidoreductase(deaminating) irreversible | H2O + L-leucine + NAD+ => 4-methyl-2-oxopentanoate + H+ + NADH + Ammonium | cytosol | - | 1053190.3.770.peg | -
ile-L[c]:nad[c]+ oxidoreductase(deaminating) irreversible | H2O + L-isoleucine + NAD+ => 3-methyl-2-oxopentanoate + H+ + NADH + Ammonium | cytosol | - | 1053190.3.770.peg | -
2-Methylacetyl-CoA thiolase | 2-methylacetoacetyl-CoA(4-) + CoA => Acetyl-CoA + Propanoyl-CoA | cytosol | 2.3.1.16 | IEG_RS24900 or (IEG_RS23280 or IEG_RS04710 or IEG_RS06690) | -
(2R,3S)-2-methylmalyl-CoA hydro-lyase (2-methylfumaryl-CoA-forming) | L-erythro-3-Methylmalyl-CoA <=> H2O + H+ + Mesaconyl-CoA | cytosol | - | WP_000025015.1 or WP_000914181.1 or WP_000911292.1 or WP_000454179.1 or IEG_RS02245 | -
methylmalonate-semialdehyde dehydrogenase (malonic semialdehyde) | CoA + 3-oxopropanoate + NAD+ => Acetyl-CoA + CO2 + NADH | cytosol | 1.2.1.27 | IEG_RS13190 | -

Subsystem: Valine, leucine, and isoleucine metabolism